# DNA replication - Acinetobacter sp. NCu2D-2
KEGG pathway aciu03030
Organism: Acinetobacter sp. NCu2D-2 (Prokaryotes > Bacteria > other Gammaproteobacteria > Acinetobacter)
Projected from a reference pathway through KEGG orthologs, so not all of it need apply to this organism.
Class: Genetic Information Processing > Replication and repair

Genes:
* A3K93_03925: DNA polymerase III subunit epsilon [K14159; EC 3.1.26.4, 2.7.7.7]
* A3K93_05105: DNA polymerase III subunit alpha [K02337; EC 2.7.7.7]
* A3K93_06875: DNA polymerase III, subunit gamma and tau [K02343; EC 2.7.7.7]
* A3K93_07095: DNA polymerase III subunit delta' [K02341; EC 2.7.7.7]
* A3K93_01775: DNA polymerase III subunit delta [K02340; EC 2.7.7.7]
* A3K93_11645: DNA polymerase III subunit chi [K02339; EC 2.7.7.7]
* A3K93_12670: DNA polymerase III subunit beta [K02338; EC 2.7.7.7]
* A3K93_06800: replicative DNA helicase [K02314; EC 5.6.2.3]
* A3K93_08680: DNA primase [K02316; EC 2.7.7.101]
* A3K93_00370: recombinase RecB [K03111]
* A3K93_07570: ribonuclease HII [K03470; EC 3.1.26.4]
* A3K93_09790: DNA polymerase I [K02335; EC 2.7.7.7]
* ligA (A3K93_02465): DNA ligase (NAD(+)) LigA [K01972; EC 6.5.1.2]
